Alanine, aspartate and glutamate metabolism in an organism or community that the file does not name
Subsystem of S92_minglc_871_04-11-2021 (andreas-wagner-uzh/community-assembly-2022), a genome-scale metabolic model of an organism or community that the file does not name. It holds 3 reactions.
The model file names no subsystems; reactions are grouped by the subsystem or pathway that their identifiers have in BiGG, VMH, KEGG or MetaCyc, so a group may be only a fragment of its pathway.

1. L-Aspartate 4-carboxy-lyase
   L-Aspartate → CO2 + L-Alanine  (cytosol)

2. L-Glutamine amidohydrolase
   H2O + L-Glutamine → NH3 + L-Glutamate  (cytosol)

3. L-Alanine:NAD+ oxidoreductase (deaminating)
   NADH + NH3 + Pyruvate + H+ → H2O + NAD + L-Alanine  (cytosol)